pyridoxal 5'-phosphate biosynthesis I in an organism or community that the file does not name
Subsystem of output_orthofinder_from_ec042 (PaulineGHG/aucomana), a genome-scale metabolic model of an organism or community that the file does not name. It holds 7 reactions and 7 genes.

1. 1-deoxyxylulose-5-phosphate synthase (DXS-RXN)
   H+ + pyruvate + D-glyceraldehyde 3-phosphate -> 1-deoxy-D-xylulose 5-phosphate + CO2  (cytosol)
   Genes: EcHS_A0491

2. pyridoxine 5'-phosphate synthase (PDXJ-RXN)
   1-deoxy-D-xylulose 5-phosphate + 3-amino-1-hydroxyacetone 1-phosphate -> H+ + pyridoxine 5'-phosphate + phosphate + 2 H2O  (cytosol)
   Genes: EcHS_A2719

3. pyridoxamine 5'-phosphate oxidase (PNPOXI-RXN)
   dioxygen + pyridoxine 5'-phosphate -> hydrogen peroxide + pyridoxal 5'-phosphate  (cytosol)
   Genes: EcHS_A1714

4. D-erythrose 4-phosphate dehydrogenase (ERYTH4PDEHYDROG-RXN)
   D-erythrose 4-phosphate + NAD+ + H2O -> 4-phospho-D-erythronate + NADH + 2 H+  (cytosol)
   Genes: EcHS_A3085

5. erythronate-4-phosphate dehydrogenase (ERYTHRON4PDEHYDROG-RXN)
   NAD+ + 4-phospho-D-erythronate -> H+ + (3R)-3-hydroxy-2-oxo-4 phosphooxybutanoate + NADH  (cytosol)
   Genes: EcHS_A2471

6. phosphoserine aminotransferase (PSERTRANSAMPYR-RXN)
   4-phosphooxy-L-threonine + 2-oxoglutarate <-> (3R)-3-hydroxy-2-oxo-4 phosphooxybutanoate + L-glutamate  (cytosol)
   Genes: EcHS_A1013

7. 4-hydroxythreonine-4-phosphate dehydrogenase (RXN-13179)
   4-phosphooxy-L-threonine + NAD+ -> 3-amino-1-hydroxyacetone 1-phosphate + CO2 + NADH  (cytosol)
   Genes: EcHS_A0058

Genes: EcHS_A0491, EcHS_A3085, EcHS_A2471, EcHS_A2719, EcHS_A1714, EcHS_A1013, EcHS_A0058